Pyrimidine metabolism in Ruminococcus flavefaciens
Subsystem of . (ModelSEED/MicrobiomeNotebooks), a genome-scale metabolic model of Ruminococcus flavefaciens. It holds 55 reactions and 35 genes.
The model file names no subsystems; reactions are grouped by the subsystem or pathway that their identifiers have in BiGG, VMH, KEGG or MetaCyc, so a group may be only a fragment of its pathway.

- ATP + CMP + H+ ⇌ ADP + CDP in the cytosol. ATP:CMP phosphotransferase (EC 2.7.4.14, 2.7.4.25), encoded by KAAOMA_12425 or KAAOMA_14005 or KAAOMA_15350.
- ATP + H+ + dCMP ⇌ ADP + dCDP in the cytosol. ATP:dCMP phosphotransferase (EC 2.7.4.14, 2.7.4.25), encoded by KAAOMA_12425 or KAAOMA_14005 or KAAOMA_15350.
- dCTP + Cytidine ⇌ CMP + H+ + dCDP in the cytosol. dCTP:cytidine 5'-phosphotransferase (EC 2.7.1.48), encoded by KAAOMA_07525 or KAAOMA_07525.
- Uridine + dCTP ⇌ H+ + UMP + dCDP in the cytosol. dCTP:uridine 5'-phosphotransferase (EC 2.7.1.48), encoded by KAAOMA_07525 or KAAOMA_07525.
- dATP + Uridine ⇌ H+ + UMP + dADP in the cytosol. dATP:uridine 5'-phosphotransferase (EC 2.7.1.48), encoded by KAAOMA_07525 or KAAOMA_07525.
- H2O + UMP → Phosphate + Uridine in the cytosol. Uridine 5'-monophosphate phosphohydrolase (EC 3.1.3.5), encoded by KAAOMA_02335 or KAAOMA_16260.
- Uridine + TTP → H+ + UMP + dTDP in the cytosol. dTTP:uridine 5'-phosphotransferase (EC 2.7.1.48), encoded by KAAOMA_07525 or KAAOMA_07525.
- dGTP + Uridine ⇌ H+ + UMP + dGDP in the cytosol. dGTP:uridine 5'-phosphotransferase (EC 2.7.1.48), encoded by KAAOMA_07525 or KAAOMA_07525.
- ATP + H+ + UMP ⇌ ADP + UDP in the cytosol. ATP:UMP phosphotransferase (EC 2.7.4.14, 2.7.4.22, 2.7.4.4), encoded by KAAOMA_08115.
- Uridine + dUTP ⇌ H+ + UMP + dUDP in the cytosol. dUTP:uridine 5'-phosphotransferase (EC 2.7.1.48), encoded by KAAOMA_07525 or KAAOMA_07525.
- ITP + Uridine ⇌ H+ + IDP + UMP in the cytosol. ITP:uridine 5'-phosphotransferase (EC 2.7.1.48), encoded by KAAOMA_07525.
- ITP + Cytidine ⇌ CMP + H+ + IDP in the cytosol. ITP:cytidine 5'-phosphotransferase (EC 2.7.1.48), encoded by KAAOMA_07525.
- dUTP + Cytidine ⇌ CMP + H+ + dUDP in the cytosol. dUTP:cytidine 5'-phosphotransferase (EC 2.7.1.48), encoded by KAAOMA_07525 or KAAOMA_07525.
- ATP + H+ + dUMP ⇌ ADP + dUDP in the cytosol. ATP:dUMP phosphotransferase (EC 2.7.4.4, 2.7.4.9), encoded by KAAOMA_00185.
- dGTP + Cytidine ⇌ CMP + H+ + dGDP in the cytosol. dGTP:cytidine 5'-phosphotransferase (EC 2.7.1.48), encoded by KAAOMA_07525 or KAAOMA_07525.
- ATP + H+ + dTMP ⇌ ADP + dTDP in the cytosol. ATP:dTMP phosphotransferase (EC 2.7.4.12, 2.7.4.13, 2.7.4.9), encoded by KAAOMA_00185.
- ATP + dTDP → ADP + TTP in the cytosol. ATP:dTDP phosphotransferase (EC 2.7.4.6), no gene assigned.
- TTP + Cytidine → CMP + H+ + dTDP in the cytosol. dTTP:cytidine 5'-phosphotransferase (EC 2.7.1.48), encoded by KAAOMA_07525 or KAAOMA_07525.
- UTP + Uridine → UDP + H+ + UMP in the cytosol. UTP:uridine 5'-phosphotransferase (EC 2.7.1.48), encoded by KAAOMA_07525 or KAAOMA_07525.
- Phosphate + Uridine ⇌ Uracil + Ribose 1-phosphate in the cytosol. Uridine:phosphate alpha-D-ribosyltransferase (EC 2.4.2.2, 2.4.2.3), encoded by KAAOMA_15755 or KAAOMA_11725.
- Uracil + ribose-5-phosphate → H2O + Pseudouridine 5'-phosphate in the cytosol. uracil hydro-lyase (adding D-ribose 5-phosphate;pseudouridine-5'-phosphate-forming) (EC 3.2.-.-, 4.2.1.70), encoded by KAAOMA_20015.
- Uracil + PRPP → PPi + H+ + UMP in the cytosol. UMP:diphosphate phospho-alpha-D-ribosyltransferase (EC 2.4.2.9), encoded by KAAOMA_16100 and KAAOMA_19015.
- Phosphate + Deoxyuridine ⇌ Uracil + deoxyribose-1-phosphate in the cytosol. deoxyuridine:orthophosphate 2-deoxy-D-ribosyltransferase (EC 2.4.2.1, 2.4.2.23, 2.4.2.3), encoded by KAAOMA_02125 or KAAOMA_15755.
- Phosphate + Thymidine ⇌ Thymine + deoxyribose-1-phosphate in the cytosol. thymidine:phosphate deoxy-alpha-D-ribosyltransferase (EC 2.4.2.2, 2.4.2.4), encoded by KAAOMA_15755 or KAAOMA_15755.
- Phosphate + Cytidine ⇌ Cytosine + Ribose 1-phosphate in the cytosol. Cytidine:orthophosphate alpha-D-ribosyltransferase (EC 2.4.2.2), encoded by KAAOMA_15755.
- GTP + Uridine → GDP + H+ + UMP in the cytosol. GTP:uridine 5'-phosphotransferase (EC 2.7.1.48), encoded by KAAOMA_07525.
- ATP + Uridine → ADP + H+ + UMP in the cytosol. ATP:uridine 5'-phosphotransferase (EC 2.7.1.48), encoded by KAAOMA_07525.
- dATP + Cytidine ⇌ CMP + H+ + dADP in the cytosol. dATP:cytidine 5'-phosphotransferase (EC 2.7.1.48), encoded by KAAOMA_07525 or KAAOMA_07525.
- H2O + dCMP → Phosphate + Deoxycytidine in the cytosol. 2'-Deoxycytidine 5'-monophosphate phosphohydrolase (EC 3.1.3.-, 3.1.3.5), encoded by KAAOMA_02335 or KAAOMA_16260.
- H2O + H+ + Deoxycytidine → NH3 + Deoxyuridine in the cytosol. Deoxycytidine aminohydrolase (EC 3.5.4.14, 3.5.4.5), encoded by KAAOMA_04255 or KAAOMA_07995.
- H2O + H+ + dCMP → NH3 + dUMP in the cytosol. dCMP aminohydrolase (EC 3.5.4.12), encoded by KAAOMA_05445 or KAAOMA_19485.
- H2O + dUMP → Phosphate + Deoxyuridine in the cytosol. 2'-Deoxyuridine 5'-monophosphate phosphohydrolase (EC 3.1.3.5), encoded by KAAOMA_02335 or KAAOMA_16260.
- NADPH + H+ + 5-10-Methylenetetrahydrofolate + dUMP ⇌ NADP + Tetrahydrofolate + dTMP in the cytosol. RXN-8850 (EC 2.1.1.148), encoded by KAAOMA_10125.
- H2O + dTMP → Phosphate + Thymidine in the cytosol. Thymidylate 5'-phosphohydrolase (EC 3.1.3.35, 3.1.3.5), encoded by KAAOMA_02335 or KAAOMA_16260.
- H2O + S-Dihydroorotate ⇌ H+ + N-Carbamoyl-L-aspartate in the cytosol. (S)-Dihydroorotate amidohydrolase (EC 3.5.2.3), encoded by KAAOMA_16105.
- H2O + CMP → Phosphate + Cytidine in the cytosol. Cytidine-5'-monophosphate phosphohydrolase (EC 3.1.3.5, 3.1.3.91), encoded by KAAOMA_02335 or KAAOMA_16260.
- GTP + Cytidine → GDP + CMP + H+ in the cytosol. GTP:cytidine 5'-phosphotransferase (EC 2.7.1.-, 2.7.1.48), encoded by KAAOMA_07525.
- ATP + Cytidine → ADP + CMP + H+ in the cytosol. ATP:cytidine 5'-phosphotransferase (EC 2.7.1.-, 2.7.1.213, 2.7.1.48), encoded by KAAOMA_07525.
- UTP + Cytidine → UDP + CMP + H+ in the cytosol. UTP:cytidine 5'-phosphotransferase (EC 2.7.1.48), encoded by KAAOMA_07525.
- H2O + H+ + Cytidine → NH3 + Uridine in the cytosol. Cytidine aminohydrolase (EC 3.5.4.5), encoded by KAAOMA_04255 or KAAOMA_07995.
- H2O + 2 ATP + L-Glutamine + H2CO3 → 2 ADP + Phosphate + L-Glutamate + 2 H+ + Carbamoylphosphate in the cytosol. hydrogen-carbonate:L-glutamine amido-ligase (ADP-forming, carbamate-phosphorylating) (EC 6.3.5.5), encoded by KAAOMA_16115 and (KAAOMA_07620 or KAAOMA_16120).
- L-Aspartate + Carbamoylphosphate → Phosphate + H+ + N-Carbamoyl-L-aspartate in the cytosol. Carbamoyl-phosphate:L-aspartate carbamoyltransferase (EC 2.1.3.2), encoded by KAAOMA_13405.
- NAD + S-Dihydroorotate ⇌ NADH + H+ + Orotate in the cytosol. (S)-dihydroorotate:NAD+ oxidoreductase (EC 1.3.1.14, 1.3.3.2), encoded by KAAOMA_17515 or KAAOMA_17510.
- PRPP + Orotate → PPi + H+ + Orotidylic acid in the cytosol. Orotidine-5'-phosphate:diphosphate phospho-alpha-D-ribosyl-transferase (EC 2.4.2.10), encoded by KAAOMA_13550.
- H+ + Orotidylic acid → CO2 + UMP in the cytosol. orotidine-5'-phosphate carboxy-lyase (UMP-forming) (EC 4.1.1.23), encoded by KAAOMA_16110.
- H2O + UDP-glucose → 2 H+ + Glucose-1-phosphate + UMP in the cytosol. UDP-glucose glucophosphohydrolase (EC 3.6.1.45, 3.6.1.8, 3.6.1.9), no gene assigned.
- ATP + UDP → ADP + UTP in the cytosol. ATP:UDP phosphotransferase (EC 2.7.4.6), no gene assigned.
- H2O + UTP → PPi + 2 H+ + UMP in the cytosol. Uridine triphosphate pyrophosphohydrolase (EC 3.6.1.19, 3.6.1.8), encoded by KAAOMA_13145.
- H2O + ATP + L-Glutamine + UTP → ADP + Phosphate + L-Glutamate + CTP + 2 H+ in the cytosol. UTP:L-glutamine amido-ligase (ADP-forming) (EC 6.3.4.2), encoded by KAAOMA_04445.
- CTP + trdrd → H2O + dCTP + trdox in the cytosol. 2'-Deoxyuridine 5'-triphosphate:oxydized-thioredoxin 2'-oxidoreductase (EC 1.17.4.2), encoded by KAAOMA_13355 or KAAOMA_13540.
- NADPH + H+ + trdox ⇌ NADP + trdrd in the cytosol. NADPH:oxidized-thioredoxin oxidoreductase (EC 1.6.4.5, 1.8.1.9), encoded by KAAOMA_01255 or KAAOMA_20300.
- UTP + trdrd → H2O + dUTP + trdox in the cytosol. 2'-Deoxyuridine 5'-triphosphate:oxydized-thioredoxin 2'-oxidoreductase (EC 1.17.4.2), encoded by KAAOMA_13355 or KAAOMA_13540.
- H2O + dUTP → PPi + 2 H+ + dUMP in the cytosol. dUTP nucleotidohydrolase (EC 3.6.1.19, 3.6.1.23), encoded by KAAOMA_07395.
- H2O + CTP → PPi + CMP + 2 H+ in the cytosol. CTP diphosphohydrolase (diphosphate-forming) (EC 3.6.1.-, 3.6.1.65, 3.6.1.8), encoded by KAAOMA_13145.
- ATP + NH3 + UTP → ADP + Phosphate + CTP + 2 H+ in the cytosol. UTP:ammonia ligase(ADP-forming) (EC 6.3.4.2), encoded by KAAOMA_04445.

Genes: KAAOMA_12425, KAAOMA_14005, KAAOMA_15350, KAAOMA_07525, KAAOMA_02335, KAAOMA_16260, KAAOMA_13355, KAAOMA_13540, KAAOMA_16110, KAAOMA_05445, KAAOMA_19485, KAAOMA_13550, KAAOMA_16105, KAAOMA_13145, KAAOMA_15755, KAAOMA_20015, KAAOMA_16100, KAAOMA_19015, KAAOMA_04445, KAAOMA_13405, KAAOMA_16115, KAAOMA_07620, KAAOMA_16120, KAAOMA_11725, KAAOMA_17515, KAAOMA_17510, KAAOMA_00185, KAAOMA_04255, KAAOMA_07995, KAAOMA_08115, KAAOMA_02125, KAAOMA_07395, KAAOMA_01255, KAAOMA_20300, KAAOMA_10125